49688 (SBRG/Pseudomonas_putida_GEMs): Cell Envelope Biosynthesis, LPS Biosynthesis
Organism: an organism or community that the file does not name
14 reactions and 7 genes.
The model file names no subsystems; reactions are grouped by the subsystem or pathway that their identifiers have in BiGG, VMH, KEGG or MetaCyc, so a group may be only a fragment of its pathway.

1. galactosyltransferase LPS core synthesis galactosyl 1 3Hep1 heptosyl 1 3 heptosyl 1 5 kdo2 lipidA (GTR1_kt)
   Heptosyl heptosyl kdo2 lipidA from pseudomonas + UDPgalactose => Galactosyl heptosyl heptosyl kdo2 lipidA + H+ + UDP  (cytosol)
   Genes: PP_0343

2. glucosyltransferase LPS core synthesis glycosyl 1 4 galactosyl 1 3Hep1 heptosyl 1 3 heptosyl 1 5 kdo2 lipidA (GTR2_kt)
   Galactosyl heptosyl heptosyl kdo2 lipidA + UDPglucose => Glucosyl 1 4 galactosyl 1 3 heptosyl 1 3 heptosyl 1 5 kdo2 lipidA + H+ + UDP  (cytosol)
   Genes: PP_4943

3. LPS heptose kinase I P putida LPS core synthesis (HEPK1_kt)
   ATP + Heptosyl heptosyl kdo2 lipidA from pseudomonas => ADP + H+ + Heptosyl 1 3 phospho 4 heptosyl 1 5 kdo2 lipidA  (cytosol)
   Genes: PP_0344

4. LPS heptose kinase II Pputida LPS core synthesis (HEPK2_kt)
   ATP + Heptosyl 1 3 phospho 4 heptosyl 1 5 kdo2 lipidA => ADP + H+ + Heptosyl 1 3 biphospho 2 4 heptosyl 1 5 kdo2 lipidA  (cytosol)
   Genes: PP_0346 or PP_0345

5. phosphoethanolamine transferase c C161 (PETNT161_kt)
   Heptosyl 1 3 biphospho 2 4 heptosyl 1 5 kdo2 lipidA + Phosphatidylethanolamine (dihexadec-9enoyl, n-C16:1) => 1,2-Diacyl-sn-glycerol (dihexadec-9-enoyl, n-C16:1) + Heptosyl 1 3 ethanolaminephosphate 2 phospho 4 heptosyl 1 5 kdo2 lipidA  (cytosol)

6. LPS heptose kinase III Pputida LPS core synthesis (HEPK3_kt)
   ATP + Heptosyl 1 3 ethanolaminephosphate 2 phospho 4 heptosyl 1 5 kdo2 lipidA => ADP + H+ + Phospho 6 heptosyl 1 3 ethanolaminephosphate 2 phospho 4 heptosyl 1 5 kdo2 lipidA  (cytosol)
   Genes: PP_0345 or PP_0346

7. LPS heptose carbamoyltransferase LPS core P putida synthesis (HEPCT)
   Carbamoyl phosphate + Phospho 6 heptosyl 1 3 ethanolaminephosphate 2 phospho 4 heptosyl 1 5 kdo2 lipidA => H+ + Carbamyl 7 phospho 6 heptosyl 1 3 ethanolaminephosphate 2 phospho 4 heptosyl 1 5 kdo2 lipidA + Phosphate  (cytosol)
   Genes: PP_4944

8. galactosyltransferase LPS core synthesis galactosyl 1 3Hep1 heptosyl 1 3 heptosyl 1 5 kdo2 lipidA (LPSGTR1_kt)
   Carbamyl 7 phospho 6 heptosyl 1 3 ethanolaminephosphate 2 phospho 4 heptosyl 1 5 kdo2 lipidA + UDPgalactose => Galactosyl 1 3 LPS inner core kt + H+ + UDP  (cytosol)
   Genes: PP_0343

9. glucosyltransferase LPS core synthesis glycosyl 1 4 galactosyl 1 3Hep1 heptosyl 1 3 heptosyl 1 5 kdo2 lipidA (LPSGTR2_kt)
   Galactosyl 1 3 LPS inner core kt + UDPglucose => Glucosyl 1 4 galactosyl 1 3 LPS iner core kt + H+ + UDP  (cytosol)
   Genes: PP_4943

10. LPS alanyltransferase LPS core Pputida synthesis (LPSALAT)
   L-Alanyl-tRNA(Ala) + Glucosyl 1 4 galactosyl 1 3 LPS iner core kt => Glucosyl 1 4 alanyl 2 galactosyl 1 3Hep1 heptosyl 1 3 heptosyl 1 5 kdo2 lipidA + TRNA(Ala)  (cytosol)

11. glycosyltransferase III LPS core synthesis glucosyl 1 3 glucosyl 1 4 alanyl 2 galactosyl 1 3Hep1 heptosyl 1 3 heptosyl 1 5 kdo2 lipidA (LPSGTR3_kt)
   Glucosyl 1 4 alanyl 2 galactosyl 1 3Hep1 heptosyl 1 3 heptosyl 1 5 kdo2 lipidA + UDPglucose => Glucosyl 1 3 glucosyl 1 4 alanyl 2 galactosyl 1 3Hep1 heptosyl 1 3 heptosyl 1 5 kdo2 lipidA + H+ + UDP  (cytosol)

12. glycosyltransferase IV LPS core synthesis glucosyl 1 6 glucosyl 1 3 glucosyl 1 4 alanyl 2 galactosyl 1 3Hep1 heptosyl 1 3 heptosyl 1 5 kdo2 lipidA (LPSGTR4_kt)
   Glucosyl 1 3 glucosyl 1 4 alanyl 2 galactosyl 1 3Hep1 heptosyl 1 3 heptosyl 1 5 kdo2 lipidA + UDPglucose => H+ + Lipopolysaccharide core Pputida + UDP  (cytosol)

13. core oligosaccharide lipid A transport via ABC system periplasm (COLIPAabcpp_kt)
   ATP [cytosol] + H2O [cytosol] + Lipopolysaccharide core Pputida [cytosol] => ADP [cytosol] + H+ [cytosol] + Lipopolysaccharide core Pputida [compartment p] + Phosphate [cytosol]
   Genes: PP_4935

14. phosphoethanolamine transferase c C181 (PETNT181_kt)
   Heptosyl 1 3 biphospho 2 4 heptosyl 1 5 kdo2 lipidA + Phosphatidylethanolamine (dioctadec-11-enoyl, n-C18:1) => 1,2-Diacyl-sn-glycerol (dioctadec-11-enoyl, n-C18:1) + Heptosyl 1 3 ethanolaminephosphate 2 phospho 4 heptosyl 1 5 kdo2 lipidA  (cytosol)